One subsystem of Gut microbiome atlas model msp_0946, a genome-scale metabolic model of Collinsella intestinalis (metagenomic species pangenome msp_0946): 3 reactions.
The model file names no subsystems; reactions are grouped by the subsystem or pathway that their identifiers have in BiGG, VMH, KEGG or MetaCyc, so a group may be only a fragment of its pathway.

- H2O + 3-phosphoadenylylsulfate → Phosphate + H+ + APS in the cytosol. 3'-Phospho-5'-adenylyl sulfate 3'(2')-phosphohydrolase (EC 3.1.3.7), no gene assigned.
- H2O + O2 + S → H+ + Sulfite in the cytosol. Sulfur:oxygen oxidoreductase (EC 1.13.11.18), no gene assigned.
- H2O + Homocysteine → NH3 + 2-Oxobutyrate + H2S in the cytosol. L-Homocysteine hydrogen-sulfide-lyase (deaminating) (EC 4.4.1.2), no gene assigned.

Subsystem: Sulfur metabolism